One subsystem of KBase model GCF_000242455.2, a genome-scale metabolic model of Singulisphaera acidiphila DSM 18658: 21 reactions and 37 genes.
The model file names no subsystems; reactions are grouped by the subsystem or pathway that their identifiers have in BiGG, VMH, KEGG or MetaCyc, so a group may be only a fragment of its pathway.

reaction | equation | compartment | EC | gene rule | PMID
ATP:oxaloacetate carboxy-lyase (transphosphorylating;phosphoenolpyruvate-forming) | ATP + Oxaloacetate <=> ADP + CO2 + Phosphoenolpyruvate | cytosol | 4.1.1.49 | SINAC_RS32335 | -
ATP:pyruvate 2-O-phosphotransferase | ATP + Pyruvate <=> ADP + Phosphoenolpyruvate + H+ | cytosol | 2.7.1.40 | SINAC_RS36055 | -
2-phospho-D-glycerate hydro-lyase (phosphoenolpyruvate-forming) | 2-Phospho-D-glycerate <=> H2O + Phosphoenolpyruvate | cytosol | 4.2.1.11 | SINAC_RS36785 and SINAC_RS35760 | -
D-Glyceraldehyde-3-phosphate:NAD+ oxidoreductase(phosphorylating) | NAD + Phosphate + Glyceraldehyde3-phosphate <=> NADH + H+ + 1,3-Bisphospho-D-glycerate | cytosol | 1.2.1.12, 1.2.1.59 | SINAC_RS15760 | -
ATP:3-phospho-D-glycerate 1-phosphotransferase | ATP + 3-Phosphoglycerate <=> ADP + 1,3-Bisphospho-D-glycerate | cytosol | 2.7.2.3 | SINAC_RS15755 | -
3-Phospho-D-glyceroyl phosphate phosphohydrolase | H2O + 1,3-Bisphospho-D-glycerate => Phosphate + H+ + 3-Phosphoglycerate | cytosol | 3.6.1.7 | SINAC_RS29955 | -
2-Phospho-D-glycerate 2,3-phosphomutase | 2-Phospho-D-glycerate <=> 3-Phosphoglycerate | cytosol | 5.4.2.1, 5.4.2.11, 5.4.2.12 | SINAC_RS07050 | -
(S)-Lactate:NAD+ oxidoreductase | NAD + L-Lactate <=> NADH + Pyruvate + H+ | cytosol | 1.1.1.27 | SINAC_RS08640 | -
pyruvate:thiamin diphosphate acetaldehydetransferase (decarboxylating) | Pyruvate + TPP + H+ => CO2 + 2-Hydroxyethyl-ThPP | cytosol | 1.2.4.1, 2.2.1.6, 4.1.1.1 | (SINAC_RS23580 and SINAC_RS06980) or (SINAC_RS07730 and SINAC_RS11170 and SINAC_RS24445 and SINAC_RS31320) or (SINAC_RS32075 and SINAC_RS32080) | -
2-(alpha-Hydroxyethyl)thiamine diphosphate:lipoamide | Lipoamide + 2-Hydroxyethyl-ThPP <=> TPP + S-Acetyldihydrolipoamide | cytosol | 1.2.4.1 | SINAC_RS32075 and SINAC_RS32080 | -
rxn00544 | TPP + Acetaldehyde <=> 2-Hydroxyethyl-ThPP | cytosol | 4.1.1.1 | SINAC_RS23580 and SINAC_RS06980 | -
acetyl-CoA:enzyme N6-(dihydrolipoyl)lysine S-acetyltransferase | Acetyl-CoA + Dihydrolipoamide <=> CoA + S-Acetyldihydrolipoamide | cytosol | 2.3.1.12 | SINAC_RS32070 | -
D-glyceraldehyde-3-phosphate aldose-ketose-isomerase | Glyceraldehyde3-phosphate <=> Glycerone-phosphate | cytosol | 5.3.1.1 | SINAC_RS07290 | -
Ethanol:NAD+ oxidoreductase | NAD + Ethanol <=> NADH + H+ + Acetaldehyde | cytosol | 1.1.1.1, 1.1.1.71 | SINAC_RS28455 and SINAC_RS03775 and SINAC_RS28465 and SINAC_RS23345 and SINAC_RS30945 and SINAC_RS23115 and SINAC_RS02840 | -
Acetaldehyde:NAD+ oxidoreductase | H2O + NAD + Acetaldehyde => NADH + Acetate + 2 H+ | cytosol | 1.2.1.3, 1.2.1.5 | SINAC_RS30605 and SINAC_RS29400 and SINAC_RS02420 and SINAC_RS06965 and SINAC_RS26865 | -
Acetate:CoA ligase (AMP-forming) | ATP + CoA + Acetate <=> PPi + AMP + Acetyl-CoA + H+ | cytosol | 6.2.1.1 | SINAC_RS08275 and SINAC_RS11540 | -
alpha-D-Glucose 6-phosphate ketol-isomerase | D-glucose-6-phosphate <=> beta-D-Glucose 6-phosphate | cytosol | 5.1.3.15, 5.3.1.9 | SINAC_RS04625 | -
beta-D-Glucose 6-phosphate ketol-isomerase | beta-D-Glucose 6-phosphate <=> D-fructose-6-phosphate | cytosol | 5.3.1.9 | SINAC_RS04625 | -
ATP:beta-D-glucose 6-phosphotransferase | ATP + beta-D-Glucose <=> ADP + H+ + beta-D-Glucose 6-phosphate | cytosol | 2.7.1.1, 2.7.1.2 | SINAC_RS30120 and SINAC_RS14385 | -
D-glucose 1-epimerase | D-Glucose <=> beta-D-Glucose | cytosol | 5.1.3.3 | SINAC_RS32550 | -
alpha-D-Glucose 1-phosphate 1,6-phosphomutase | D-glucose-6-phosphate => Glucose-1-phosphate | cytosol | 5.4.2.2, 5.4.2.5 | - | -

Genes: SINAC_RS32335, SINAC_RS32075, SINAC_RS32080, SINAC_RS23580, SINAC_RS06980, SINAC_RS36055, SINAC_RS15760, SINAC_RS30605, SINAC_RS29400, SINAC_RS02420, SINAC_RS06965, SINAC_RS26865, SINAC_RS04625, SINAC_RS08640, SINAC_RS07290, SINAC_RS32070, SINAC_RS30120, SINAC_RS14385, SINAC_RS15755, SINAC_RS07050, SINAC_RS29955, SINAC_RS28455, SINAC_RS03775, SINAC_RS28465, SINAC_RS23345, SINAC_RS30945, SINAC_RS23115, SINAC_RS02840, SINAC_RS07730, SINAC_RS11170, SINAC_RS24445, SINAC_RS31320, SINAC_RS36785, SINAC_RS35760, SINAC_RS08275, SINAC_RS11540, SINAC_RS32550

Subsystem: Glycolysis / Gluconeogenesis